Starch and sucrose metabolism in Limosilactobacillus reuteri
Subsystem of Lactobacillus reuteri strain 601l (Tjmoutinho/Lactobacillus), a genome-scale metabolic model of Limosilactobacillus reuteri. It holds 6 reactions and 5 genes.
The model file names no subsystems; reactions are grouped by the subsystem or pathway that their identifiers have in BiGG, VMH, KEGG or MetaCyc, so a group may be only a fragment of its pathway.

- Phosphate + TRHL <-> D-Glucose + beta-D-Glucose 1-phosphate in the cytosol. alpha,alpha-Trehalose:orthophosphate beta-D-glucosyltransferase (EC 2.4.1.64), encoded by 1598_._321_._peg_._169.
- Phosphate + Maltose <-> D-Glucose + beta-D-Glucose 1-phosphate in the cytosol. Maltose:phosphate 1-beta-D-glucosyltransferase (EC 2.4.1.8), encoded by 1598_._321_._peg_._169.
- H2O + Amylotriose <-> D-Glucose + Maltose in the cytosol. Maltodextrin glucosidase (maltotriose) (EC 2.4.1.8, 3.2.1.20), encoded by 1598_._321_._peg_._191.
- H2O + Maltose -> 2 D-Glucose in the cytosol. maltose glucohydrolase (EC 3.2.1.20), encoded by 1598_._321_._peg_._191 or 1598_._321_._peg_._295.
- beta-D-Glucose 1-phosphate <-> beta-D-Glucose 6-phosphate in the cytosol. beta-D-Glucose 1-phosphate 1,6-phosphomutase (EC 5.4.2.6), encoded by 1598_._321_._peg_._170 or 1598_._321_._peg_._170.
- Phosphate + Sucrose <-> D-Fructose + Glucose-1-phosphate in the cytosol. sucrose:phosphate alpha-D-glucosyltransferase (EC 2.4.1.7), encoded by 1598_._321_._peg_._1568.

Genes: 1598_._321_._peg_._191, 1598_._321_._peg_._295, 1598_._321_._peg_._169, 1598_._321_._peg_._170, 1598_._321_._peg_._1568